Fatty acid activation (endoplasmic reticular) in Homo sapiens (part 1 of 4)
Subsystem of ecModel_batch (SysBioChalmers/EnzymeConstrained_humanModels), a genome-scale metabolic model of Homo sapiens. It holds 656 reactions and 6 genes.

reaction | equation | compartment | EC | gene rule | PMID
(arm) | ATP + CoA + oleate → pmet_HMR_2959 | endoplasmic reticulum | - | ACSL4 or ACSL3 or SLC27A2 or ACSL1 or ACSL5 | -
(No1) | 0.0095785 prot_O60488 [extracellular] + pmet_HMR_2959 [endoplasmic reticulum] → AMP [endoplasmic reticulum] + oleoyl-CoA [endoplasmic reticulum] + PPi [endoplasmic reticulum] | several | - | ACSL4 | -
(No2) | 0.0095785 prot_O95573 [extracellular] + pmet_HMR_2959 [endoplasmic reticulum] → AMP [endoplasmic reticulum] + oleoyl-CoA [endoplasmic reticulum] + PPi [endoplasmic reticulum] | several | - | ACSL3 | -
(No3) | 0.0095785 prot_O14975 [extracellular] + pmet_HMR_2959 [endoplasmic reticulum] → AMP [endoplasmic reticulum] + oleoyl-CoA [endoplasmic reticulum] + PPi [endoplasmic reticulum] | several | - | SLC27A2 | -
(No4) | 0.0095785 prot_P33121 [extracellular] + pmet_HMR_2959 [endoplasmic reticulum] → AMP [endoplasmic reticulum] + oleoyl-CoA [endoplasmic reticulum] + PPi [endoplasmic reticulum] | several | - | ACSL1 | -
(No5) | 0.0095785 prot_Q9ULC5 [extracellular] + pmet_HMR_2959 [endoplasmic reticulum] → AMP [endoplasmic reticulum] + oleoyl-CoA [endoplasmic reticulum] + PPi [endoplasmic reticulum] | several | - | ACSL5 | -
(arm) | AMP + lauroyl-CoA + PPi → pmet_HMR_2942 | endoplasmic reticulum | - | ACSL4 or ACSL3 or SLC27A2 or ACSL1 or ACSL5 | -
(No1) | 0.00023148 prot_O60488 [extracellular] + pmet_HMR_2942 [endoplasmic reticulum] → ATP [endoplasmic reticulum] + CoA [endoplasmic reticulum] + lauric acid [endoplasmic reticulum] | several | - | ACSL4 | -
(reversible) (arm) | ATP + CoA + lauric acid → pmet_HMR_2942_REV | endoplasmic reticulum | - | ACSL4 or ACSL3 or SLC27A2 or ACSL1 or ACSL5 | -
(reversible) (No1) | 0.0095785 prot_O60488 [extracellular] + pmet_HMR_2942_REV [endoplasmic reticulum] → AMP [endoplasmic reticulum] + lauroyl-CoA [endoplasmic reticulum] + PPi [endoplasmic reticulum] | several | - | ACSL4 | -
(reversible) (No2) | 0.0095785 prot_O95573 [extracellular] + pmet_HMR_2942_REV [endoplasmic reticulum] → AMP [endoplasmic reticulum] + lauroyl-CoA [endoplasmic reticulum] + PPi [endoplasmic reticulum] | several | - | ACSL3 | -
(reversible) (No3) | 0.0095785 prot_O14975 [extracellular] + pmet_HMR_2942_REV [endoplasmic reticulum] → AMP [endoplasmic reticulum] + lauroyl-CoA [endoplasmic reticulum] + PPi [endoplasmic reticulum] | several | - | SLC27A2 | -
(reversible) (No4) | 0.0095785 prot_P33121 [extracellular] + pmet_HMR_2942_REV [endoplasmic reticulum] → AMP [endoplasmic reticulum] + lauroyl-CoA [endoplasmic reticulum] + PPi [endoplasmic reticulum] | several | - | ACSL1 | -
(reversible) (No5) | 0.0095785 prot_Q9ULC5 [extracellular] + pmet_HMR_2942_REV [endoplasmic reticulum] → AMP [endoplasmic reticulum] + lauroyl-CoA [endoplasmic reticulum] + PPi [endoplasmic reticulum] | several | - | ACSL5 | -
(No2) | 0.00023148 prot_O95573 [extracellular] + pmet_HMR_2942 [endoplasmic reticulum] → ATP [endoplasmic reticulum] + CoA [endoplasmic reticulum] + lauric acid [endoplasmic reticulum] | several | - | ACSL3 | -
(No3) | 0.00023148 prot_O14975 [extracellular] + pmet_HMR_2942 [endoplasmic reticulum] → ATP [endoplasmic reticulum] + CoA [endoplasmic reticulum] + lauric acid [endoplasmic reticulum] | several | - | SLC27A2 | -
(No4) | 0.00023148 prot_P33121 [extracellular] + pmet_HMR_2942 [endoplasmic reticulum] → ATP [endoplasmic reticulum] + CoA [endoplasmic reticulum] + lauric acid [endoplasmic reticulum] | several | - | ACSL1 | -
(No5) | 0.00023148 prot_Q9ULC5 [extracellular] + pmet_HMR_2942 [endoplasmic reticulum] → ATP [endoplasmic reticulum] + CoA [endoplasmic reticulum] + lauric acid [endoplasmic reticulum] | several | - | ACSL5 | -
(arm) | AMP + PPi + tridecanoyl-CoA → pmet_HMR_2943 | endoplasmic reticulum | - | ACSL4 or ACSL3 or SLC27A2 or ACSL1 or ACSL5 | -
(No1) | 0.00023148 prot_O60488 [extracellular] + pmet_HMR_2943 [endoplasmic reticulum] → ATP [endoplasmic reticulum] + CoA [endoplasmic reticulum] + tridecylic acid [endoplasmic reticulum] | several | - | ACSL4 | -
(reversible) (arm) | ATP + CoA + tridecylic acid → pmet_HMR_2943_REV | endoplasmic reticulum | - | ACSL4 or ACSL3 or SLC27A2 or ACSL1 or ACSL5 | -
(reversible) (No1) | 0.0095785 prot_O60488 [extracellular] + pmet_HMR_2943_REV [endoplasmic reticulum] → AMP [endoplasmic reticulum] + PPi [endoplasmic reticulum] + tridecanoyl-CoA [endoplasmic reticulum] | several | - | ACSL4 | -
(reversible) (No2) | 0.0095785 prot_O95573 [extracellular] + pmet_HMR_2943_REV [endoplasmic reticulum] → AMP [endoplasmic reticulum] + PPi [endoplasmic reticulum] + tridecanoyl-CoA [endoplasmic reticulum] | several | - | ACSL3 | -
(reversible) (No3) | 0.0095785 prot_O14975 [extracellular] + pmet_HMR_2943_REV [endoplasmic reticulum] → AMP [endoplasmic reticulum] + PPi [endoplasmic reticulum] + tridecanoyl-CoA [endoplasmic reticulum] | several | - | SLC27A2 | -
(reversible) (No4) | 0.0095785 prot_P33121 [extracellular] + pmet_HMR_2943_REV [endoplasmic reticulum] → AMP [endoplasmic reticulum] + PPi [endoplasmic reticulum] + tridecanoyl-CoA [endoplasmic reticulum] | several | - | ACSL1 | -
(reversible) (No5) | 0.0095785 prot_Q9ULC5 [extracellular] + pmet_HMR_2943_REV [endoplasmic reticulum] → AMP [endoplasmic reticulum] + PPi [endoplasmic reticulum] + tridecanoyl-CoA [endoplasmic reticulum] | several | - | ACSL5 | -
(No2) | 0.00023148 prot_O95573 [extracellular] + pmet_HMR_2943 [endoplasmic reticulum] → ATP [endoplasmic reticulum] + CoA [endoplasmic reticulum] + tridecylic acid [endoplasmic reticulum] | several | - | ACSL3 | -
(No3) | 0.00023148 prot_O14975 [extracellular] + pmet_HMR_2943 [endoplasmic reticulum] → ATP [endoplasmic reticulum] + CoA [endoplasmic reticulum] + tridecylic acid [endoplasmic reticulum] | several | - | SLC27A2 | -
(No4) | 0.00023148 prot_P33121 [extracellular] + pmet_HMR_2943 [endoplasmic reticulum] → ATP [endoplasmic reticulum] + CoA [endoplasmic reticulum] + tridecylic acid [endoplasmic reticulum] | several | - | ACSL1 | -
(No5) | 0.00023148 prot_Q9ULC5 [extracellular] + pmet_HMR_2943 [endoplasmic reticulum] → ATP [endoplasmic reticulum] + CoA [endoplasmic reticulum] + tridecylic acid [endoplasmic reticulum] | several | - | ACSL5 | -
(arm) | AMP + myristoyl-CoA + PPi → pmet_HMR_2944 | endoplasmic reticulum | - | ACSL4 or ACSL3 or SLC27A2 or ACSL1 or ACSL5 | -
(No1) | 0.00023148 prot_O60488 [extracellular] + pmet_HMR_2944 [endoplasmic reticulum] → ATP [endoplasmic reticulum] + CoA [endoplasmic reticulum] + myristic acid [endoplasmic reticulum] | several | - | ACSL4 | -
(reversible) (arm) | ATP + CoA + myristic acid → pmet_HMR_2944_REV | endoplasmic reticulum | - | ACSL4 or ACSL3 or SLC27A2 or ACSL1 or ACSL5 | -
(reversible) (No1) | 0.0095785 prot_O60488 [extracellular] + pmet_HMR_2944_REV [endoplasmic reticulum] → AMP [endoplasmic reticulum] + myristoyl-CoA [endoplasmic reticulum] + PPi [endoplasmic reticulum] | several | - | ACSL4 | -
(reversible) (No2) | 0.0095785 prot_O95573 [extracellular] + pmet_HMR_2944_REV [endoplasmic reticulum] → AMP [endoplasmic reticulum] + myristoyl-CoA [endoplasmic reticulum] + PPi [endoplasmic reticulum] | several | - | ACSL3 | -
(reversible) (No3) | 0.0095785 prot_O14975 [extracellular] + pmet_HMR_2944_REV [endoplasmic reticulum] → AMP [endoplasmic reticulum] + myristoyl-CoA [endoplasmic reticulum] + PPi [endoplasmic reticulum] | several | - | SLC27A2 | -
(reversible) (No4) | 0.0095785 prot_P33121 [extracellular] + pmet_HMR_2944_REV [endoplasmic reticulum] → AMP [endoplasmic reticulum] + myristoyl-CoA [endoplasmic reticulum] + PPi [endoplasmic reticulum] | several | - | ACSL1 | -
(reversible) (No5) | 0.0095785 prot_Q9ULC5 [extracellular] + pmet_HMR_2944_REV [endoplasmic reticulum] → AMP [endoplasmic reticulum] + myristoyl-CoA [endoplasmic reticulum] + PPi [endoplasmic reticulum] | several | - | ACSL5 | -
(No2) | 0.00023148 prot_O95573 [extracellular] + pmet_HMR_2944 [endoplasmic reticulum] → ATP [endoplasmic reticulum] + CoA [endoplasmic reticulum] + myristic acid [endoplasmic reticulum] | several | - | ACSL3 | -
(No3) | 0.00023148 prot_O14975 [extracellular] + pmet_HMR_2944 [endoplasmic reticulum] → ATP [endoplasmic reticulum] + CoA [endoplasmic reticulum] + myristic acid [endoplasmic reticulum] | several | - | SLC27A2 | -
(No4) | 0.00023148 prot_P33121 [extracellular] + pmet_HMR_2944 [endoplasmic reticulum] → ATP [endoplasmic reticulum] + CoA [endoplasmic reticulum] + myristic acid [endoplasmic reticulum] | several | - | ACSL1 | -
(No5) | 0.00023148 prot_Q9ULC5 [extracellular] + pmet_HMR_2944 [endoplasmic reticulum] → ATP [endoplasmic reticulum] + CoA [endoplasmic reticulum] + myristic acid [endoplasmic reticulum] | several | - | ACSL5 | -
(arm) | 5-tetradecenoyl-CoA + AMP + PPi → pmet_HMR_2945 | endoplasmic reticulum | - | ACSL4 or ACSL3 or SLC27A2 or ACSL1 or ACSL5 | -
(No1) | 0.00023148 prot_O60488 [extracellular] + pmet_HMR_2945 [endoplasmic reticulum] → ATP [endoplasmic reticulum] + CoA [endoplasmic reticulum] + physeteric acid [endoplasmic reticulum] | several | - | ACSL4 | -
(reversible) (arm) | ATP + CoA + physeteric acid → pmet_HMR_2945_REV | endoplasmic reticulum | - | ACSL4 or ACSL3 or SLC27A2 or ACSL1 or ACSL5 | -
(reversible) (No1) | 0.0095785 prot_O60488 [extracellular] + pmet_HMR_2945_REV [endoplasmic reticulum] → 5-tetradecenoyl-CoA [endoplasmic reticulum] + AMP [endoplasmic reticulum] + PPi [endoplasmic reticulum] | several | - | ACSL4 | -
(reversible) (No2) | 0.0095785 prot_O95573 [extracellular] + pmet_HMR_2945_REV [endoplasmic reticulum] → 5-tetradecenoyl-CoA [endoplasmic reticulum] + AMP [endoplasmic reticulum] + PPi [endoplasmic reticulum] | several | - | ACSL3 | -
(reversible) (No3) | 0.0095785 prot_O14975 [extracellular] + pmet_HMR_2945_REV [endoplasmic reticulum] → 5-tetradecenoyl-CoA [endoplasmic reticulum] + AMP [endoplasmic reticulum] + PPi [endoplasmic reticulum] | several | - | SLC27A2 | -
(reversible) (No4) | 0.0095785 prot_P33121 [extracellular] + pmet_HMR_2945_REV [endoplasmic reticulum] → 5-tetradecenoyl-CoA [endoplasmic reticulum] + AMP [endoplasmic reticulum] + PPi [endoplasmic reticulum] | several | - | ACSL1 | -
(reversible) (No5) | 0.0095785 prot_Q9ULC5 [extracellular] + pmet_HMR_2945_REV [endoplasmic reticulum] → 5-tetradecenoyl-CoA [endoplasmic reticulum] + AMP [endoplasmic reticulum] + PPi [endoplasmic reticulum] | several | - | ACSL5 | -
(No2) | 0.00023148 prot_O95573 [extracellular] + pmet_HMR_2945 [endoplasmic reticulum] → ATP [endoplasmic reticulum] + CoA [endoplasmic reticulum] + physeteric acid [endoplasmic reticulum] | several | - | ACSL3 | -
(No3) | 0.00023148 prot_O14975 [extracellular] + pmet_HMR_2945 [endoplasmic reticulum] → ATP [endoplasmic reticulum] + CoA [endoplasmic reticulum] + physeteric acid [endoplasmic reticulum] | several | - | SLC27A2 | -
(No4) | 0.00023148 prot_P33121 [extracellular] + pmet_HMR_2945 [endoplasmic reticulum] → ATP [endoplasmic reticulum] + CoA [endoplasmic reticulum] + physeteric acid [endoplasmic reticulum] | several | - | ACSL1 | -
(No5) | 0.00023148 prot_Q9ULC5 [extracellular] + pmet_HMR_2945 [endoplasmic reticulum] → ATP [endoplasmic reticulum] + CoA [endoplasmic reticulum] + physeteric acid [endoplasmic reticulum] | several | - | ACSL5 | -
(arm) | (9E)-tetradecenoic acid + ATP + CoA → pmet_HMR_2946 | endoplasmic reticulum | - | ACSL4 or ACSL3 or SLC27A2 or ACSL1 or ACSL5 | -
(No1) | 0.0095785 prot_O60488 [extracellular] + pmet_HMR_2946 [endoplasmic reticulum] → (9E)-tetradecenoyl-CoA [endoplasmic reticulum] + AMP [endoplasmic reticulum] + PPi [endoplasmic reticulum] | several | - | ACSL4 | -
(reversible) (arm) | (9E)-tetradecenoyl-CoA + AMP + PPi → pmet_HMR_2946_REV | endoplasmic reticulum | - | ACSL4 or ACSL3 or SLC27A2 or ACSL1 or ACSL5 | -
(reversible) (No1) | 0.00023148 prot_O60488 [extracellular] + pmet_HMR_2946_REV [endoplasmic reticulum] → (9E)-tetradecenoic acid [endoplasmic reticulum] + ATP [endoplasmic reticulum] + CoA [endoplasmic reticulum] | several | - | ACSL4 | -
(reversible) (No2) | 0.00023148 prot_O95573 [extracellular] + pmet_HMR_2946_REV [endoplasmic reticulum] → (9E)-tetradecenoic acid [endoplasmic reticulum] + ATP [endoplasmic reticulum] + CoA [endoplasmic reticulum] | several | - | ACSL3 | -
(reversible) (No3) | 0.00023148 prot_O14975 [extracellular] + pmet_HMR_2946_REV [endoplasmic reticulum] → (9E)-tetradecenoic acid [endoplasmic reticulum] + ATP [endoplasmic reticulum] + CoA [endoplasmic reticulum] | several | - | SLC27A2 | -
(reversible) (No4) | 0.00023148 prot_P33121 [extracellular] + pmet_HMR_2946_REV [endoplasmic reticulum] → (9E)-tetradecenoic acid [endoplasmic reticulum] + ATP [endoplasmic reticulum] + CoA [endoplasmic reticulum] | several | - | ACSL1 | -
(reversible) (No5) | 0.00023148 prot_Q9ULC5 [extracellular] + pmet_HMR_2946_REV [endoplasmic reticulum] → (9E)-tetradecenoic acid [endoplasmic reticulum] + ATP [endoplasmic reticulum] + CoA [endoplasmic reticulum] | several | - | ACSL5 | -
(No2) | 0.0095785 prot_O95573 [extracellular] + pmet_HMR_2946 [endoplasmic reticulum] → (9E)-tetradecenoyl-CoA [endoplasmic reticulum] + AMP [endoplasmic reticulum] + PPi [endoplasmic reticulum] | several | - | ACSL3 | -
(No3) | 0.0095785 prot_O14975 [extracellular] + pmet_HMR_2946 [endoplasmic reticulum] → (9E)-tetradecenoyl-CoA [endoplasmic reticulum] + AMP [endoplasmic reticulum] + PPi [endoplasmic reticulum] | several | - | SLC27A2 | -
(No4) | 0.0095785 prot_P33121 [extracellular] + pmet_HMR_2946 [endoplasmic reticulum] → (9E)-tetradecenoyl-CoA [endoplasmic reticulum] + AMP [endoplasmic reticulum] + PPi [endoplasmic reticulum] | several | - | ACSL1 | -
(No5) | 0.0095785 prot_Q9ULC5 [extracellular] + pmet_HMR_2946 [endoplasmic reticulum] → (9E)-tetradecenoyl-CoA [endoplasmic reticulum] + AMP [endoplasmic reticulum] + PPi [endoplasmic reticulum] | several | - | ACSL5 | -
(arm) | (7Z)-tetradecenoic acid + ATP + CoA → pmet_HMR_2947 | endoplasmic reticulum | - | ACSL4 or ACSL3 or SLC27A2 or ACSL1 or ACSL5 | -
(No1) | 0.0095785 prot_O60488 [extracellular] + pmet_HMR_2947 [endoplasmic reticulum] → (7Z)-tetradecenoyl-CoA [endoplasmic reticulum] + AMP [endoplasmic reticulum] + PPi [endoplasmic reticulum] | several | - | ACSL4 | -
(reversible) (arm) | (7Z)-tetradecenoyl-CoA + AMP + PPi → pmet_HMR_2947_REV | endoplasmic reticulum | - | ACSL4 or ACSL3 or SLC27A2 or ACSL1 or ACSL5 | -
(reversible) (No1) | 0.00023148 prot_O60488 [extracellular] + pmet_HMR_2947_REV [endoplasmic reticulum] → (7Z)-tetradecenoic acid [endoplasmic reticulum] + ATP [endoplasmic reticulum] + CoA [endoplasmic reticulum] | several | - | ACSL4 | -
(reversible) (No2) | 0.00023148 prot_O95573 [extracellular] + pmet_HMR_2947_REV [endoplasmic reticulum] → (7Z)-tetradecenoic acid [endoplasmic reticulum] + ATP [endoplasmic reticulum] + CoA [endoplasmic reticulum] | several | - | ACSL3 | -
(reversible) (No3) | 0.00023148 prot_O14975 [extracellular] + pmet_HMR_2947_REV [endoplasmic reticulum] → (7Z)-tetradecenoic acid [endoplasmic reticulum] + ATP [endoplasmic reticulum] + CoA [endoplasmic reticulum] | several | - | SLC27A2 | -
(reversible) (No4) | 0.00023148 prot_P33121 [extracellular] + pmet_HMR_2947_REV [endoplasmic reticulum] → (7Z)-tetradecenoic acid [endoplasmic reticulum] + ATP [endoplasmic reticulum] + CoA [endoplasmic reticulum] | several | - | ACSL1 | -
(reversible) (No5) | 0.00023148 prot_Q9ULC5 [extracellular] + pmet_HMR_2947_REV [endoplasmic reticulum] → (7Z)-tetradecenoic acid [endoplasmic reticulum] + ATP [endoplasmic reticulum] + CoA [endoplasmic reticulum] | several | - | ACSL5 | -
(No2) | 0.0095785 prot_O95573 [extracellular] + pmet_HMR_2947 [endoplasmic reticulum] → (7Z)-tetradecenoyl-CoA [endoplasmic reticulum] + AMP [endoplasmic reticulum] + PPi [endoplasmic reticulum] | several | - | ACSL3 | -
(No3) | 0.0095785 prot_O14975 [extracellular] + pmet_HMR_2947 [endoplasmic reticulum] → (7Z)-tetradecenoyl-CoA [endoplasmic reticulum] + AMP [endoplasmic reticulum] + PPi [endoplasmic reticulum] | several | - | SLC27A2 | -
(No4) | 0.0095785 prot_P33121 [extracellular] + pmet_HMR_2947 [endoplasmic reticulum] → (7Z)-tetradecenoyl-CoA [endoplasmic reticulum] + AMP [endoplasmic reticulum] + PPi [endoplasmic reticulum] | several | - | ACSL1 | -
(No5) | 0.0095785 prot_Q9ULC5 [extracellular] + pmet_HMR_2947 [endoplasmic reticulum] → (7Z)-tetradecenoyl-CoA [endoplasmic reticulum] + AMP [endoplasmic reticulum] + PPi [endoplasmic reticulum] | several | - | ACSL5 | -
(arm) | AMP + pentadecanoyl-CoA + PPi → pmet_HMR_2948 | endoplasmic reticulum | - | ACSL4 or ACSL3 or SLC27A2 or ACSL1 or ACSL5 | -
(No1) | 0.00023148 prot_O60488 [extracellular] + pmet_HMR_2948 [endoplasmic reticulum] → ATP [endoplasmic reticulum] + CoA [endoplasmic reticulum] + pentadecylic acid [endoplasmic reticulum] | several | - | ACSL4 | -
(reversible) (arm) | ATP + CoA + pentadecylic acid → pmet_HMR_2948_REV | endoplasmic reticulum | - | ACSL4 or ACSL3 or SLC27A2 or ACSL1 or ACSL5 | -
(reversible) (No1) | 0.0095785 prot_O60488 [extracellular] + pmet_HMR_2948_REV [endoplasmic reticulum] → AMP [endoplasmic reticulum] + pentadecanoyl-CoA [endoplasmic reticulum] + PPi [endoplasmic reticulum] | several | - | ACSL4 | -
(reversible) (No2) | 0.0095785 prot_O95573 [extracellular] + pmet_HMR_2948_REV [endoplasmic reticulum] → AMP [endoplasmic reticulum] + pentadecanoyl-CoA [endoplasmic reticulum] + PPi [endoplasmic reticulum] | several | - | ACSL3 | -
(reversible) (No3) | 0.0095785 prot_O14975 [extracellular] + pmet_HMR_2948_REV [endoplasmic reticulum] → AMP [endoplasmic reticulum] + pentadecanoyl-CoA [endoplasmic reticulum] + PPi [endoplasmic reticulum] | several | - | SLC27A2 | -
(reversible) (No4) | 0.0095785 prot_P33121 [extracellular] + pmet_HMR_2948_REV [endoplasmic reticulum] → AMP [endoplasmic reticulum] + pentadecanoyl-CoA [endoplasmic reticulum] + PPi [endoplasmic reticulum] | several | - | ACSL1 | -
(reversible) (No5) | 0.0095785 prot_Q9ULC5 [extracellular] + pmet_HMR_2948_REV [endoplasmic reticulum] → AMP [endoplasmic reticulum] + pentadecanoyl-CoA [endoplasmic reticulum] + PPi [endoplasmic reticulum] | several | - | ACSL5 | -
(No2) | 0.00023148 prot_O95573 [extracellular] + pmet_HMR_2948 [endoplasmic reticulum] → ATP [endoplasmic reticulum] + CoA [endoplasmic reticulum] + pentadecylic acid [endoplasmic reticulum] | several | - | ACSL3 | -
(No3) | 0.00023148 prot_O14975 [extracellular] + pmet_HMR_2948 [endoplasmic reticulum] → ATP [endoplasmic reticulum] + CoA [endoplasmic reticulum] + pentadecylic acid [endoplasmic reticulum] | several | - | SLC27A2 | -
(No4) | 0.00023148 prot_P33121 [extracellular] + pmet_HMR_2948 [endoplasmic reticulum] → ATP [endoplasmic reticulum] + CoA [endoplasmic reticulum] + pentadecylic acid [endoplasmic reticulum] | several | - | ACSL1 | -
(No5) | 0.00023148 prot_Q9ULC5 [extracellular] + pmet_HMR_2948 [endoplasmic reticulum] → ATP [endoplasmic reticulum] + CoA [endoplasmic reticulum] + pentadecylic acid [endoplasmic reticulum] | several | - | ACSL5 | -
(arm) | AMP + palmitoyl-CoA + PPi → pmet_HMR_2949 | endoplasmic reticulum | - | ACSL4 or ACSL3 or SLC27A2 or ACSL1 or ACSL5 | -
(No1) | 0.00023148 prot_O60488 [extracellular] + pmet_HMR_2949 [endoplasmic reticulum] → ATP [endoplasmic reticulum] + CoA [endoplasmic reticulum] + palmitate [endoplasmic reticulum] | several | - | ACSL4 | -
(reversible) (arm) | ATP + CoA + palmitate → pmet_HMR_2949_REV | endoplasmic reticulum | - | ACSL4 or ACSL3 or SLC27A2 or ACSL1 or ACSL5 | -
(reversible) (No1) | 0.0095785 prot_O60488 [extracellular] + pmet_HMR_2949_REV [endoplasmic reticulum] → AMP [endoplasmic reticulum] + palmitoyl-CoA [endoplasmic reticulum] + PPi [endoplasmic reticulum] | several | - | ACSL4 | -
(reversible) (No2) | 0.0095785 prot_O95573 [extracellular] + pmet_HMR_2949_REV [endoplasmic reticulum] → AMP [endoplasmic reticulum] + palmitoyl-CoA [endoplasmic reticulum] + PPi [endoplasmic reticulum] | several | - | ACSL3 | -
(reversible) (No3) | 0.0095785 prot_O14975 [extracellular] + pmet_HMR_2949_REV [endoplasmic reticulum] → AMP [endoplasmic reticulum] + palmitoyl-CoA [endoplasmic reticulum] + PPi [endoplasmic reticulum] | several | - | SLC27A2 | -
(reversible) (No4) | 0.0095785 prot_P33121 [extracellular] + pmet_HMR_2949_REV [endoplasmic reticulum] → AMP [endoplasmic reticulum] + palmitoyl-CoA [endoplasmic reticulum] + PPi [endoplasmic reticulum] | several | - | ACSL1 | -
(reversible) (No5) | 0.0095785 prot_Q9ULC5 [extracellular] + pmet_HMR_2949_REV [endoplasmic reticulum] → AMP [endoplasmic reticulum] + palmitoyl-CoA [endoplasmic reticulum] + PPi [endoplasmic reticulum] | several | - | ACSL5 | -
(No2) | 0.00023148 prot_O95573 [extracellular] + pmet_HMR_2949 [endoplasmic reticulum] → ATP [endoplasmic reticulum] + CoA [endoplasmic reticulum] + palmitate [endoplasmic reticulum] | several | - | ACSL3 | -
(No3) | 0.00023148 prot_O14975 [extracellular] + pmet_HMR_2949 [endoplasmic reticulum] → ATP [endoplasmic reticulum] + CoA [endoplasmic reticulum] + palmitate [endoplasmic reticulum] | several | - | SLC27A2 | -
(No4) | 0.00023148 prot_P33121 [extracellular] + pmet_HMR_2949 [endoplasmic reticulum] → ATP [endoplasmic reticulum] + CoA [endoplasmic reticulum] + palmitate [endoplasmic reticulum] | several | - | ACSL1 | -
(No5) | 0.00023148 prot_Q9ULC5 [extracellular] + pmet_HMR_2949 [endoplasmic reticulum] → ATP [endoplasmic reticulum] + CoA [endoplasmic reticulum] + palmitate [endoplasmic reticulum] | several | - | ACSL5 | -
(arm) | 7-hexadecenoyl-CoA + AMP + PPi → pmet_HMR_2951 | endoplasmic reticulum | - | ACSL4 or ACSL3 or SLC27A2 or ACSL1 or ACSL5 | -
(No1) | 0.00023148 prot_O60488 [extracellular] + pmet_HMR_2951 [endoplasmic reticulum] → 7-palmitoleic acid [endoplasmic reticulum] + ATP [endoplasmic reticulum] + CoA [endoplasmic reticulum] | several | - | ACSL4 | -
(reversible) (arm) | 7-palmitoleic acid + ATP + CoA → pmet_HMR_2951_REV | endoplasmic reticulum | - | ACSL4 or ACSL3 or SLC27A2 or ACSL1 or ACSL5 | -
(reversible) (No1) | 0.0095785 prot_O60488 [extracellular] + pmet_HMR_2951_REV [endoplasmic reticulum] → 7-hexadecenoyl-CoA [endoplasmic reticulum] + AMP [endoplasmic reticulum] + PPi [endoplasmic reticulum] | several | - | ACSL4 | -
(reversible) (No2) | 0.0095785 prot_O95573 [extracellular] + pmet_HMR_2951_REV [endoplasmic reticulum] → 7-hexadecenoyl-CoA [endoplasmic reticulum] + AMP [endoplasmic reticulum] + PPi [endoplasmic reticulum] | several | - | ACSL3 | -
(reversible) (No3) | 0.0095785 prot_O14975 [extracellular] + pmet_HMR_2951_REV [endoplasmic reticulum] → 7-hexadecenoyl-CoA [endoplasmic reticulum] + AMP [endoplasmic reticulum] + PPi [endoplasmic reticulum] | several | - | SLC27A2 | -
(reversible) (No4) | 0.0095785 prot_P33121 [extracellular] + pmet_HMR_2951_REV [endoplasmic reticulum] → 7-hexadecenoyl-CoA [endoplasmic reticulum] + AMP [endoplasmic reticulum] + PPi [endoplasmic reticulum] | several | - | ACSL1 | -
(reversible) (No5) | 0.0095785 prot_Q9ULC5 [extracellular] + pmet_HMR_2951_REV [endoplasmic reticulum] → 7-hexadecenoyl-CoA [endoplasmic reticulum] + AMP [endoplasmic reticulum] + PPi [endoplasmic reticulum] | several | - | ACSL5 | -
(No2) | 0.00023148 prot_O95573 [extracellular] + pmet_HMR_2951 [endoplasmic reticulum] → 7-palmitoleic acid [endoplasmic reticulum] + ATP [endoplasmic reticulum] + CoA [endoplasmic reticulum] | several | - | ACSL3 | -
(No3) | 0.00023148 prot_O14975 [extracellular] + pmet_HMR_2951 [endoplasmic reticulum] → 7-palmitoleic acid [endoplasmic reticulum] + ATP [endoplasmic reticulum] + CoA [endoplasmic reticulum] | several | - | SLC27A2 | -
(No4) | 0.00023148 prot_P33121 [extracellular] + pmet_HMR_2951 [endoplasmic reticulum] → 7-palmitoleic acid [endoplasmic reticulum] + ATP [endoplasmic reticulum] + CoA [endoplasmic reticulum] | several | - | ACSL1 | -
(No5) | 0.00023148 prot_Q9ULC5 [extracellular] + pmet_HMR_2951 [endoplasmic reticulum] → 7-palmitoleic acid [endoplasmic reticulum] + ATP [endoplasmic reticulum] + CoA [endoplasmic reticulum] | several | - | ACSL5 | -
(arm) | AMP + palmitoleoyl-CoA + PPi → pmet_HMR_2952 | endoplasmic reticulum | - | ACSL4 or ACSL3 or SLC27A2 or ACSL1 or ACSL5 | -
(No1) | 0.00023148 prot_O60488 [extracellular] + pmet_HMR_2952 [endoplasmic reticulum] → ATP [endoplasmic reticulum] + CoA [endoplasmic reticulum] + palmitolate [endoplasmic reticulum] | several | - | ACSL4 | -
(reversible) (arm) | ATP + CoA + palmitolate → pmet_HMR_2952_REV | endoplasmic reticulum | - | ACSL4 or ACSL3 or SLC27A2 or ACSL1 or ACSL5 | -
(reversible) (No1) | 0.0095785 prot_O60488 [extracellular] + pmet_HMR_2952_REV [endoplasmic reticulum] → AMP [endoplasmic reticulum] + palmitoleoyl-CoA [endoplasmic reticulum] + PPi [endoplasmic reticulum] | several | - | ACSL4 | -
(reversible) (No2) | 0.0095785 prot_O95573 [extracellular] + pmet_HMR_2952_REV [endoplasmic reticulum] → AMP [endoplasmic reticulum] + palmitoleoyl-CoA [endoplasmic reticulum] + PPi [endoplasmic reticulum] | several | - | ACSL3 | -
(reversible) (No3) | 0.0095785 prot_O14975 [extracellular] + pmet_HMR_2952_REV [endoplasmic reticulum] → AMP [endoplasmic reticulum] + palmitoleoyl-CoA [endoplasmic reticulum] + PPi [endoplasmic reticulum] | several | - | SLC27A2 | -
(reversible) (No4) | 0.0095785 prot_P33121 [extracellular] + pmet_HMR_2952_REV [endoplasmic reticulum] → AMP [endoplasmic reticulum] + palmitoleoyl-CoA [endoplasmic reticulum] + PPi [endoplasmic reticulum] | several | - | ACSL1 | -
(reversible) (No5) | 0.0095785 prot_Q9ULC5 [extracellular] + pmet_HMR_2952_REV [endoplasmic reticulum] → AMP [endoplasmic reticulum] + palmitoleoyl-CoA [endoplasmic reticulum] + PPi [endoplasmic reticulum] | several | - | ACSL5 | -
(No2) | 0.00023148 prot_O95573 [extracellular] + pmet_HMR_2952 [endoplasmic reticulum] → ATP [endoplasmic reticulum] + CoA [endoplasmic reticulum] + palmitolate [endoplasmic reticulum] | several | - | ACSL3 | -
(No3) | 0.00023148 prot_O14975 [extracellular] + pmet_HMR_2952 [endoplasmic reticulum] → ATP [endoplasmic reticulum] + CoA [endoplasmic reticulum] + palmitolate [endoplasmic reticulum] | several | - | SLC27A2 | -
(No4) | 0.00023148 prot_P33121 [extracellular] + pmet_HMR_2952 [endoplasmic reticulum] → ATP [endoplasmic reticulum] + CoA [endoplasmic reticulum] + palmitolate [endoplasmic reticulum] | several | - | ACSL1 | -
(No5) | 0.00023148 prot_Q9ULC5 [extracellular] + pmet_HMR_2952 [endoplasmic reticulum] → ATP [endoplasmic reticulum] + CoA [endoplasmic reticulum] + palmitolate [endoplasmic reticulum] | several | - | ACSL5 | -
(arm) | AMP + heptadecanoyl-CoA + PPi → pmet_HMR_2954 | endoplasmic reticulum | - | ACSL4 or ACSL3 or SLC27A2 or ACSL1 or ACSL5 | -
(No1) | 0.00023148 prot_O60488 [extracellular] + pmet_HMR_2954 [endoplasmic reticulum] → ATP [endoplasmic reticulum] + CoA [endoplasmic reticulum] + margaric acid [endoplasmic reticulum] | several | - | ACSL4 | -
(reversible) (arm) | ATP + CoA + margaric acid → pmet_HMR_2954_REV | endoplasmic reticulum | - | ACSL4 or ACSL3 or SLC27A2 or ACSL1 or ACSL5 | -
(reversible) (No1) | 0.0095785 prot_O60488 [extracellular] + pmet_HMR_2954_REV [endoplasmic reticulum] → AMP [endoplasmic reticulum] + heptadecanoyl-CoA [endoplasmic reticulum] + PPi [endoplasmic reticulum] | several | - | ACSL4 | -
(reversible) (No2) | 0.0095785 prot_O95573 [extracellular] + pmet_HMR_2954_REV [endoplasmic reticulum] → AMP [endoplasmic reticulum] + heptadecanoyl-CoA [endoplasmic reticulum] + PPi [endoplasmic reticulum] | several | - | ACSL3 | -
(reversible) (No3) | 0.0095785 prot_O14975 [extracellular] + pmet_HMR_2954_REV [endoplasmic reticulum] → AMP [endoplasmic reticulum] + heptadecanoyl-CoA [endoplasmic reticulum] + PPi [endoplasmic reticulum] | several | - | SLC27A2 | -
(reversible) (No4) | 0.0095785 prot_P33121 [extracellular] + pmet_HMR_2954_REV [endoplasmic reticulum] → AMP [endoplasmic reticulum] + heptadecanoyl-CoA [endoplasmic reticulum] + PPi [endoplasmic reticulum] | several | - | ACSL1 | -
(reversible) (No5) | 0.0095785 prot_Q9ULC5 [extracellular] + pmet_HMR_2954_REV [endoplasmic reticulum] → AMP [endoplasmic reticulum] + heptadecanoyl-CoA [endoplasmic reticulum] + PPi [endoplasmic reticulum] | several | - | ACSL5 | -
(No2) | 0.00023148 prot_O95573 [extracellular] + pmet_HMR_2954 [endoplasmic reticulum] → ATP [endoplasmic reticulum] + CoA [endoplasmic reticulum] + margaric acid [endoplasmic reticulum] | several | - | ACSL3 | -
(No3) | 0.00023148 prot_O14975 [extracellular] + pmet_HMR_2954 [endoplasmic reticulum] → ATP [endoplasmic reticulum] + CoA [endoplasmic reticulum] + margaric acid [endoplasmic reticulum] | several | - | SLC27A2 | -
(No4) | 0.00023148 prot_P33121 [extracellular] + pmet_HMR_2954 [endoplasmic reticulum] → ATP [endoplasmic reticulum] + CoA [endoplasmic reticulum] + margaric acid [endoplasmic reticulum] | several | - | ACSL1 | -
(No5) | 0.00023148 prot_Q9ULC5 [extracellular] + pmet_HMR_2954 [endoplasmic reticulum] → ATP [endoplasmic reticulum] + CoA [endoplasmic reticulum] + margaric acid [endoplasmic reticulum] | several | - | ACSL5 | -
(arm) | (10Z)-heptadecenoic acid + ATP + CoA → pmet_HMR_2955 | endoplasmic reticulum | - | ACSL4 or ACSL3 or SLC27A2 or ACSL1 or ACSL5 | -
(No1) | 0.0095785 prot_O60488 [extracellular] + pmet_HMR_2955 [endoplasmic reticulum] → (10Z)-heptadecenoyl-CoA [endoplasmic reticulum] + AMP [endoplasmic reticulum] + PPi [endoplasmic reticulum] | several | - | ACSL4 | -
(reversible) (arm) | (10Z)-heptadecenoyl-CoA + AMP + PPi → pmet_HMR_2955_REV | endoplasmic reticulum | - | ACSL4 or ACSL3 or SLC27A2 or ACSL1 or ACSL5 | -
(reversible) (No1) | 0.00023148 prot_O60488 [extracellular] + pmet_HMR_2955_REV [endoplasmic reticulum] → (10Z)-heptadecenoic acid [endoplasmic reticulum] + ATP [endoplasmic reticulum] + CoA [endoplasmic reticulum] | several | - | ACSL4 | -
(reversible) (No2) | 0.00023148 prot_O95573 [extracellular] + pmet_HMR_2955_REV [endoplasmic reticulum] → (10Z)-heptadecenoic acid [endoplasmic reticulum] + ATP [endoplasmic reticulum] + CoA [endoplasmic reticulum] | several | - | ACSL3 | -
(reversible) (No3) | 0.00023148 prot_O14975 [extracellular] + pmet_HMR_2955_REV [endoplasmic reticulum] → (10Z)-heptadecenoic acid [endoplasmic reticulum] + ATP [endoplasmic reticulum] + CoA [endoplasmic reticulum] | several | - | SLC27A2 | -
(reversible) (No4) | 0.00023148 prot_P33121 [extracellular] + pmet_HMR_2955_REV [endoplasmic reticulum] → (10Z)-heptadecenoic acid [endoplasmic reticulum] + ATP [endoplasmic reticulum] + CoA [endoplasmic reticulum] | several | - | ACSL1 | -
(reversible) (No5) | 0.00023148 prot_Q9ULC5 [extracellular] + pmet_HMR_2955_REV [endoplasmic reticulum] → (10Z)-heptadecenoic acid [endoplasmic reticulum] + ATP [endoplasmic reticulum] + CoA [endoplasmic reticulum] | several | - | ACSL5 | -
(No2) | 0.0095785 prot_O95573 [extracellular] + pmet_HMR_2955 [endoplasmic reticulum] → (10Z)-heptadecenoyl-CoA [endoplasmic reticulum] + AMP [endoplasmic reticulum] + PPi [endoplasmic reticulum] | several | - | ACSL3 | -
(No3) | 0.0095785 prot_O14975 [extracellular] + pmet_HMR_2955 [endoplasmic reticulum] → (10Z)-heptadecenoyl-CoA [endoplasmic reticulum] + AMP [endoplasmic reticulum] + PPi [endoplasmic reticulum] | several | - | SLC27A2 | -
(No4) | 0.0095785 prot_P33121 [extracellular] + pmet_HMR_2955 [endoplasmic reticulum] → (10Z)-heptadecenoyl-CoA [endoplasmic reticulum] + AMP [endoplasmic reticulum] + PPi [endoplasmic reticulum] | several | - | ACSL1 | -
(No5) | 0.0095785 prot_Q9ULC5 [extracellular] + pmet_HMR_2955 [endoplasmic reticulum] → (10Z)-heptadecenoyl-CoA [endoplasmic reticulum] + AMP [endoplasmic reticulum] + PPi [endoplasmic reticulum] | several | - | ACSL5 | -
(arm) | 9-heptadecenoyl-CoA + AMP + PPi → pmet_HMR_2956 | endoplasmic reticulum | - | ACSL4 or ACSL3 or SLC27A2 or ACSL1 or ACSL5 | -
(No1) | 0.00023148 prot_O60488 [extracellular] + pmet_HMR_2956 [endoplasmic reticulum] → 9-heptadecylenic acid [endoplasmic reticulum] + ATP [endoplasmic reticulum] + CoA [endoplasmic reticulum] | several | - | ACSL4 | -
(reversible) (arm) | 9-heptadecylenic acid + ATP + CoA → pmet_HMR_2956_REV | endoplasmic reticulum | - | ACSL4 or ACSL3 or SLC27A2 or ACSL1 or ACSL5 | -
(reversible) (No1) | 0.0095785 prot_O60488 [extracellular] + pmet_HMR_2956_REV [endoplasmic reticulum] → 9-heptadecenoyl-CoA [endoplasmic reticulum] + AMP [endoplasmic reticulum] + PPi [endoplasmic reticulum] | several | - | ACSL4 | -
(reversible) (No2) | 0.0095785 prot_O95573 [extracellular] + pmet_HMR_2956_REV [endoplasmic reticulum] → 9-heptadecenoyl-CoA [endoplasmic reticulum] + AMP [endoplasmic reticulum] + PPi [endoplasmic reticulum] | several | - | ACSL3 | -
(reversible) (No3) | 0.0095785 prot_O14975 [extracellular] + pmet_HMR_2956_REV [endoplasmic reticulum] → 9-heptadecenoyl-CoA [endoplasmic reticulum] + AMP [endoplasmic reticulum] + PPi [endoplasmic reticulum] | several | - | SLC27A2 | -
(reversible) (No4) | 0.0095785 prot_P33121 [extracellular] + pmet_HMR_2956_REV [endoplasmic reticulum] → 9-heptadecenoyl-CoA [endoplasmic reticulum] + AMP [endoplasmic reticulum] + PPi [endoplasmic reticulum] | several | - | ACSL1 | -
(reversible) (No5) | 0.0095785 prot_Q9ULC5 [extracellular] + pmet_HMR_2956_REV [endoplasmic reticulum] → 9-heptadecenoyl-CoA [endoplasmic reticulum] + AMP [endoplasmic reticulum] + PPi [endoplasmic reticulum] | several | - | ACSL5 | -
(No2) | 0.00023148 prot_O95573 [extracellular] + pmet_HMR_2956 [endoplasmic reticulum] → 9-heptadecylenic acid [endoplasmic reticulum] + ATP [endoplasmic reticulum] + CoA [endoplasmic reticulum] | several | - | ACSL3 | -
(No3) | 0.00023148 prot_O14975 [extracellular] + pmet_HMR_2956 [endoplasmic reticulum] → 9-heptadecylenic acid [endoplasmic reticulum] + ATP [endoplasmic reticulum] + CoA [endoplasmic reticulum] | several | - | SLC27A2 | -
(No4) | 0.00023148 prot_P33121 [extracellular] + pmet_HMR_2956 [endoplasmic reticulum] → 9-heptadecylenic acid [endoplasmic reticulum] + ATP [endoplasmic reticulum] + CoA [endoplasmic reticulum] | several | - | ACSL1 | -
(No5) | 0.00023148 prot_Q9ULC5 [extracellular] + pmet_HMR_2956 [endoplasmic reticulum] → 9-heptadecylenic acid [endoplasmic reticulum] + ATP [endoplasmic reticulum] + CoA [endoplasmic reticulum] | several | - | ACSL5 | -
(arm) | AMP + PPi + stearoyl-CoA → pmet_HMR_2957 | endoplasmic reticulum | - | ACSL4 or ACOT2 or ACSL3 or SLC27A2 or ACSL1 or ACSL5 | -
(No1) | 0.00023148 prot_O60488 [extracellular] + pmet_HMR_2957 [endoplasmic reticulum] → ATP [endoplasmic reticulum] + CoA [endoplasmic reticulum] + stearate [endoplasmic reticulum] | several | - | ACSL4 | -
(reversible) (arm) | ATP + CoA + stearate → pmet_HMR_2957_REV | endoplasmic reticulum | - | ACSL4 or ACOT2 or ACSL3 or SLC27A2 or ACSL1 or ACSL5 | -
(reversible) (No1) | 0.0095785 prot_O60488 [extracellular] + pmet_HMR_2957_REV [endoplasmic reticulum] → AMP [endoplasmic reticulum] + PPi [endoplasmic reticulum] + stearoyl-CoA [endoplasmic reticulum] | several | - | ACSL4 | -
(reversible) (No2) | 8.4175e-07 prot_P49753 [extracellular] + pmet_HMR_2957_REV [endoplasmic reticulum] → AMP [endoplasmic reticulum] + PPi [endoplasmic reticulum] + stearoyl-CoA [endoplasmic reticulum] | several | - | ACOT2 | -
(reversible) (No3) | 0.0095785 prot_O95573 [extracellular] + pmet_HMR_2957_REV [endoplasmic reticulum] → AMP [endoplasmic reticulum] + PPi [endoplasmic reticulum] + stearoyl-CoA [endoplasmic reticulum] | several | - | ACSL3 | -